Path2Models BMID000000141854: genome-scale metabolic model of Bacillus anthracis (strain A0248)
Generated automatically from KEGG and MetaCyc with the SuBliMinaL Toolbox for the Path2Models project (PMID 24180668). The file also holds 1074 placeholder transport steps without genes, one for each metabolite, which are not listed.

The model has 1097 reactions, 2090 metabolites and 754 genes. Metabolites by compartment: intracellular 1029, extracellular 1028, biomass 33.
The model assigns no subsystems; reactions are grouped by the KEGG pathway of their KEGG reaction, so a group may be only a fragment of its pathway. Arrows are two-way because the pipeline did not curate directions.

Subsystems (reactions, genes):
- Purine metabolism: 85, 69
- Pyrimidine metabolism: 70, 60
- Arginine and proline metabolism: 51, 51
- Cysteine and methionine metabolism: 47, 50
- Glycolysis / Gluconeogenesis: 46, 66
- Fatty acid biosynthesis: 43, 24
- Pyruvate metabolism: 40, 68
- Amino sugar and nucleotide sugar metabolism: 32, 33
- Alanine, aspartate and glutamate metabolism: 31, 35
- Phenylalanine, tyrosine and tryptophan biosynthesis: 31, 22
- Pentose phosphate pathway: 28, 27
- Folate biosynthesis: 27, 24
- Citrate cycle (TCA cycle): 26, 36
- Glycine, serine and threonine metabolism: 26, 47
- Carbon fixation pathways in prokaryotes: 26, 56
- Aminoacyl-tRNA biosynthesis: 26, 33
- Fatty acid degradation: 25, 18
- Methane metabolism: 24, 47
- Reactions with no subsystem: 24, 55
- Valine, leucine and isoleucine biosynthesis: 24, 17
- Glycerophospholipid metabolism: 24, 24
- Valine, leucine and isoleucine degradation: 23, 30
- One carbon pool by folate: 23, 15
- Starch and sucrose metabolism: 22, 22
- Glyoxylate and dicarboxylate metabolism: 22, 30
- Tryptophan metabolism: 22, 24
- Butanoate metabolism: 22, 35
- Propanoate metabolism: 20, 26
- Fatty acid elongation: 19, 8
- Nitrogen metabolism: 19, 22
- Pantothenate and CoA biosynthesis: 19, 23
- Porphyrin and chlorophyll metabolism: 19, 21
- Carbon fixation in photosynthetic organisms: 18, 23
- Terpenoid backbone biosynthesis: 17, 16
- Nicotinate and nicotinamide metabolism: 17, 17
- Biotin metabolism: 17, 18
- Fructose and mannose metabolism: 16, 12
- Ubiquinone and other terpenoid-quinone biosynthesis: 16, 16
- Tyrosine metabolism: 16, 14
- Lysine biosynthesis: 16, 19
- Histidine metabolism: 16, 20
- Inositol phosphate metabolism: 14, 11
- Glutathione metabolism: 14, 11
- Peptidoglycan biosynthesis: 14, 16
- Glycerolipid metabolism: 13, 15
- Phenylalanine metabolism: 13, 16
- Thiamine metabolism: 13, 14
- Galactose metabolism: 12, 11
- Selenocompound metabolism: 12, 16
- Aminobenzoate degradation: 10, 12
- Sulfur metabolism: 10, 9
- Lysine degradation: 9, 15
- beta-Alanine metabolism: 9, 10
- Riboflavin metabolism: 9, 5
- Vitamin B6 metabolism: 9, 5
- Benzoate degradation: 8, 11
- Streptomycin biosynthesis: 8, 8
- D-Glutamine and D-glutamate metabolism: 7, 10
- Biosynthesis of unsaturated fatty acids: 6, 13
- Cyanoamino acid metabolism: 6, 10
- C5-Branched dibasic acid metabolism: 6, 11
- Chloroalkane and chloroalkene degradation: 6, 10
- Taurine and hypotaurine metabolism: 5, 8
- Geraniol degradation: 5, 6
- Pentose and glucuronate interconversions: 4, 8
- Ascorbate and aldarate metabolism: 4, 7
- Bisphenol degradation: 4, 2
- D-Alanine metabolism: 4, 8
- Polyketide sugar unit biosynthesis: 4, 4
- Lipoic acid metabolism: 4, 3
- Limonene and pinene degradation: 4, 6
- Synthesis and degradation of ketone bodies: 3, 5
- Biosynthesis of siderophore group nonribosomal peptides: 3, 4
- Glucosinolate biosynthesis: 3, 3
- Tropane, piperidine and pyridine alkaloid biosynthesis: 3, 4
- Isoquinoline alkaloid biosynthesis: 3, 5
- Styrene degradation: 3, 4
- Phosphonate and phosphinate metabolism: 3, 3
- D-Arginine and D-ornithine metabolism: 3, 2
- Arachidonic acid metabolism: 3, 2
- alpha-Linolenic acid metabolism: 3, 1
- Naphthalene degradation: 3, 6
- Nitrotoluene degradation: 3, 1
- Sphingolipid metabolism: 3, 1
- Penicillin and cephalosporin biosynthesis: 2, 3
- Novobiocin biosynthesis: 2, 4
- Dioxin degradation: 2, 2
- Xylene degradation: 2, 2
- Sesquiterpenoid and triterpenoid biosynthesis: 2, 1
- Primary bile acid biosynthesis: 2, 1
- Ether lipid metabolism: 2, 1
- Retinol metabolism: 2, 4
- Isoflavonoid biosynthesis: 2, 1
- Caprolactam degradation: 1, 1
- Benzoxazinoid biosynthesis: 1, 1
- Butirosin and neomycin biosynthesis: 1, 1
- Biosynthesis of vancomycin group antibiotics: 1, 1
- Tetracycline biosynthesis: 1, 6
- Aflatoxin biosynthesis: 1, 6
- Chlorocyclohexane and chlorobenzene degradation: 1, 2
- Ethylbenzene degradation: 1, 2
- Zeatin biosynthesis: 1, 1
- N-Glycan biosynthesis: 1, 1
- Stilbenoid, diarylheptanoid and gingerol biosynthesis: 1, 2
- Biosynthesis of ansamycins: 1, 2
- Polycyclic aromatic hydrocarbon degradation: 1, 2

Biomass reaction BIOMASS_REACTION: glycine + L-tyrosine zwitterion + L-aspartate(1-) + L-lysinium(1+) + L-threonine zwitterion + L-isoleucine zwitterion + L-leucine zwitterion + L-valine zwitterion + L-argininium(1+) + L-asparagine zwitterion + glutamate(1-) + L-glutamine zwitterion + L-proline + L-histidine zwitterion + L-alanine zwitterion + L-serine + L-cysteine zwitterion + L-methionine zwitterion + L-phenylalanine + L-tryptophan zwitterion + AMP + GMP(3-) + CMP + UMP(2-) + dAMP + dGMP(2-) + dCMP(2-) + dTMP + glycogen + ATP => ADP + phosphate + biomass